One subsystem of Mycobacterium tuberculosis H37Rv.seed (wupeng1998/PEAR), a genome-scale metabolic model of Mycobacterium tuberculosis: 8 reactions and 11 genes.
The model file names no subsystems; reactions are grouped by the subsystem or pathway that their identifiers have in BiGG, VMH, KEGG or MetaCyc, so a group may be only a fragment of its pathway.

- Methylisocitrate ⇌ Pyruvate + Succinate in the cytosol. (2S,3R)-3-hydroxybutane-1,2,3-tricarboxylate pyruvate-lyase (succinate-forming) (EC 4.1.3.30), encoded by YP_177728.1.
- CoA + Propionyladenylate → AMP + H+ + Propionyl-CoA in the cytosol. Propionyladenylate:CoA propionyltransferase (EC 6.2.1.1, 6.2.1.17), encoded by NP_218184.1.
- H2O + Oxaloacetate + Propionyl-CoA → CoA + H+ + 2-Methylcitrate in the cytosol. propanoyl-CoA:oxaloacetate C-propanoyltransferase (thioester-hydrolysing, 1-carboxyethyl-forming) (EC 2.3.3.5, 4.1.3.31), encoded by NP_215647.1.
- 2-Methylcitrate ⇌ H2O + cis-2-Methylaconitate in the cytosol. 2-Hydroxybutane-1,2,3-tricarboxylate hydro-lyase (EC 4.2.1.79), encoded by NP_215646.1.
- Methylisocitrate ⇌ H2O + cis-2-Methylaconitate in the cytosol. (2S,3R)-3-Hydroxybutane-1,2,3-tricarboxylate hydro-lyase (EC 4.2.1.99), encoded by NP_215991.1.
- Phosphate + Propionyl-CoA ⇌ CoA + Propionyl phosphate in the cytosol. propanoyl-CoA:phosphate propanoyltransferase (EC 2.3.1.-, 2.3.1.222, 2.3.1.8), encoded by NP_214922.1.
- NADH + H+ + Propanal ⇌ NAD + Optal in the cytosol. Propane-1,3-diol:NAD+ 1-oxidoreductase (EC 1.1.1.1, 1.1.1.202), encoded by NP_217602.1 or YP_177699.1 or NP_217561.1 or NP_216046.1 or NP_216378.1.
- CoA + 2-Oxobutyrate + 2 Oxidizedferredoxin → CO2 + H+ + Propionyl-CoA + 2 Reducedferredoxin in the cytosol. 2-oxobutanoate:ferredoxin 2-oxidoreductase (CoA-propanoylating) (EC 1.2.7.1, 1.2.7.2), no gene assigned.

Subsystem: Propanoate metabolism